Propanoate metabolism in Thermoproteus tenax (strain ATCC 35583 / NBRC 100435 / JCM 9277 / Kra 1)
Subsystem of Path2Models BMID000000140664, a genome-scale metabolic model of Thermoproteus tenax (strain ATCC 35583 / NBRC 100435 / JCM 9277 / Kra 1). It holds 11 reactions and 26 genes.
The model assigns no subsystems; reactions are grouped by the KEGG pathway of their KEGG reaction, so a group may be only a fragment of its pathway. Arrows are two-way because the pipeline did not curate directions.

1. Acetyl-CoA:acetyl-CoA C-acetyltransferase, EC 2.3.1.16, 2.3.1.9
   CoA + acetoacetyl-CoA(4-) <-> 2 acetyl-CoA(4-)  (intracellular)
   Genes: TTX_RS02755 or TTX_RS02760 or TTX_RS04280 or TTX_RS04930 or TTX_RS04960 or TTX_RS05360

2. beta-alanine:2-oxoglutarate aminotransferase, EC 2.6.1.19, 2.6.1.55
   3-oxopropanoate + L-glutamate <-> beta-alanine zwitterion + 2-oxoglutarate  (intracellular)
   Genes: TTX_RS04550 or MetaCyc_GJSY_933_MONOMER

3. L-Alanine:3-oxopropanoate aminotransferase, EC 2.6.1.18
   3-oxopropanoate + L-alanine zwitterion <-> beta-alanine zwitterion + pyruvate  (intracellular)
   Genes: TTX_RS04550

4. 2-Hydroxybutane-1,2,3-tricarboxylate hydro-lyase, EC 4.2.1.79
   (2R,3S)-2-methylcitrate <-> (Z)-but-2-ene-1,2,3-tricarboxylate + H2O  (intracellular)
   Genes: TTX_RS07185

5. Propionyladenylate:CoA propionyltransferase, EC 6.2.1.1, 6.2.1.17
   H(+) + AMP + propionyl-CoA(4-) <-> CoA + propanoyl-AMP(1-)  (intracellular)
   Genes: TTX_RS02750 or TTX_RS06885 or acs

6. ATP:propanoate adenylyltransferase, EC 2.8.3.1, 6.2.1.1, 6.2.1.17
   H(+) + ATP + propionate <-> diphosphate(3-) + propanoyl-AMP(1-)  (intracellular)
   Genes: TTX_RS02750 or TTX_RS06885 or acs

7. 2-oxobutanoate:ferredoxin 2-oxidoreductase (CoA-propanoylating), EC 1.2.7.1, 1.2.7.2
   2 H(+) + CO(2) + 2 reduced ferredoxin + propionyl-CoA(4-) <-> CoA + 2-oxobutanoate + 2 oxidized ferredoxin  (intracellular)
   Genes: TTX_RS01070 or TTX_RS01075 or TTX_RS01080 or TTX_RS08610 or TTX_RS08615 or TTX_RS08620 or TTX_RS08625 or porB or TTX_RS09840 or TTX_RS09845 or TTX_RS09850

8. 3-Hydroxypropionyl-CoA hydro-lyase, EC 4.2.1.116, 4.2.1.17
   H2O + acryloyl-CoA(4-) <-> 3-hydroxypropanoyl-CoA(4-)  (intracellular)
   Genes: MetaCyc_GJSY_1013_MONOMER

9. Propane-1,3-diol:NAD+ 1-oxidoreductase, EC 1.1.1.1, 1.1.1.202
   H(+) + NADH(2-) + propanal <-> propan-1-ol + NAD(+)  (intracellular)

10. Succinate:CoA ligase (ADP-forming), EC 6.2.1.4, 6.2.1.5
   ADP + phosphate + succinyl-CoA(5-) <-> CoA + succinate(2-) + ATP  (intracellular)
   Genes: sucC or sucD

11. Succinate:CoA ligase (GDP-forming), EC 6.2.1.4
   H(+) + CoA + succinate(2-) + GTP <-> GDP(2-) + phosphate + succinyl-CoA(5-)  (intracellular)
   Genes: sucC or sucD

Genes: sucC, sucD, TTX_RS02755, TTX_RS02760, TTX_RS04280, TTX_RS04930, TTX_RS04960, TTX_RS05360, TTX_RS04550, MetaCyc_GJSY_933_MONOMER, TTX_RS07185, TTX_RS02750, TTX_RS06885, acs, TTX_RS01070, TTX_RS01075, TTX_RS01080, TTX_RS08610, TTX_RS08615, TTX_RS08620, TTX_RS08625, porB, TTX_RS09840, TTX_RS09845, TTX_RS09850, MetaCyc_GJSY_1013_MONOMER